# Glyoxylate and dicarboxylate metabolism - Campylobacter lari CCUG 22395
KEGG pathway clq00630
Organism: Campylobacter lari CCUG 22395 (Prokaryotes > Bacteria > Campylobacterota > Campylobacter)
Derived from the reference map by orthology, which does not show that the pathway is active here.
Class: Metabolism > Carbohydrate metabolism

## Reactions
* 2-Phosphoglycolate => Glycolate. 2-Phosphoglycolate + H2O <=> Glycolate + Orthophosphate (R01334, EC 3.1.3.18). Catalysed by phosphoglycolate phosphatase: UPTC4110_0312, UPTC4110_0382, UPTC4110_0794.
* Glycolate + Oxygen <=> Glyoxylate + Hydrogen peroxide (R00475, EC 1.1.3.15). Catalysed by glycolate dehydrogenase FAD-linked subunit: UPTC4110_1205; glycolate dehydrogenase iron-sulfur subunit: UPTC4110_1115.
* Hydrogen peroxide => Oxygen. 2 Hydrogen peroxide <=> Oxygen + 2 H2O (R00009, EC 1.11.1.6). Catalysed by catalase: katA (UPTC4110_0279), UPTC4110_1373.
* Glycine => L-Serine. 5,10-Methylenetetrahydrofolate + Glycine + H2O <=> Tetrahydrofolate + L-Serine (R00945, EC 2.1.2.1). Catalysed by glycine hydroxymethyltransferase: glyA (UPTC4110_0492).
* (S)-Malate <=> Oxaloacetate. (S)-Malate + NAD+ <=> Oxaloacetate + NADH + H+ (R00342, EC 1.1.1.37). Catalysed by malate dehydrogenase: mdh (UPTC4110_0837).
* Formate <=> CO2. Formate + NAD+ <=> H+ + CO2 + NADH (R00519, EC 1.17.1.9). Catalysed by formate dehydrogenase major subunit: fdhF (UPTC4110_0354); formate dehydrogenase iron-sulfur subunit: fdhG (UPTC4110_0355); formate dehydrogenase subunit gamma: fdhC (UPTC4110_0351).
* Glycolate => Glyoxylate. Glycolate + Acceptor <=> Glyoxylate + Reduced acceptor (R00476, EC 1.1.99.14). Catalysed by glycolate dehydrogenase FAD-linked subunit: UPTC4110_1205; glycolate dehydrogenase iron-sulfur subunit: UPTC4110_1115.
* L-Glutamate => L-Glutamine. ATP + L-Glutamate + Ammonia <=> ADP + Orthophosphate + L-Glutamine (R00253, EC 6.3.1.2). Catalysed by glutamine synthetase: glnA (UPTC4110_0984).
* N-Formylderivatives => Formate. 10-Formyltetrahydrofolate + H2O <=> Formate + Tetrahydrofolate (R00944, EC 3.5.1.10). Catalysed by formyltetrahydrofolate deformylase: purU (UPTC4110_0985).
